Transport in an organism or community that the file does not name
Subsystem of NP_bin_56_pep (JianfengLiu1/Biohydrogen_GEMs_iMeta), a genome-scale metabolic model of an organism or community that the file does not name. It holds 67 reactions and 30 genes.
The model file names no subsystems; reactions are grouped by the subsystem or pathway that their identifiers have in BiGG, VMH, KEGG or MetaCyc, so a group may be only a fragment of its pathway.

- 2-Phosphoglycolate [extracellular space] + H+ [extracellular space] ⇌ 2-Phosphoglycolate [cytosol] + H+ [cytosol]. 2 Phosphoglycolate transport inout via proton symport, no gene assigned.
- Guanosine 3 phosphate [extracellular space] + H+ [extracellular space] → Guanosine 3 phosphate [cytosol] + H+ [cytosol]. Guanosine 3  phsophate transport inout via proton symport, no gene assigned.
- Ala-Gln [extracellular space] + ATP [cytosol] + H2O [cytosol] → ADP [cytosol] + Ala-Gln [cytosol] + H+ [cytosol] + Phosphate [cytosol]. Dipeptide transport via ABC system ala-gln, no gene assigned.
- L-alanylglycine [extracellular space] + ATP [cytosol] + H2O [cytosol] → ADP [cytosol] + L-alanylglycine [cytosol] + H+ [cytosol] + Phosphate [cytosol]. Dipeptide transport via ABC system ala-gly, no gene assigned.
- Ala-His [extracellular space] + ATP [cytosol] + H2O [cytosol] → ADP [cytosol] + Ala-His [cytosol] + H+ [cytosol] + Phosphate [cytosol]. Dipeptide transport via ABC system ala-his, no gene assigned.
- Ala-Leu [extracellular space] + ATP [cytosol] + H2O [cytosol] → ADP [cytosol] + Ala-Leu [cytosol] + H+ [cytosol] + Phosphate [cytosol]. Dipeptide transport via ABC system ala-leu, no gene assigned.
- Ala-L-Thr-L [extracellular space] + ATP [cytosol] + H2O [cytosol] → ADP [cytosol] + Ala-L-Thr-L [cytosol] + H+ [cytosol] + Phosphate [cytosol]. Dipeptide transport via ABC system ala-thr, no gene assigned.
- L-Arabinose [extracellular space] + ATP [cytosol] + H2O [cytosol] → ADP [cytosol] + L-Arabinose [cytosol] + H+ [cytosol] + Phosphate [cytosol]. L-arabinose transport via ABC system (EC 3.6.3.17), encoded by NP_bin_56_GM001100.
- ATP [cytosol] + Co2+ [extracellular space] + H2O [cytosol] → ADP [cytosol] + Co2+ [cytosol] + H+ [cytosol] + Phosphate [cytosol]. Cobalt transport via ABC system, no gene assigned.
- Cys Gly [extracellular space] + H+ [extracellular space] → Cys Gly [cytosol] + H+ [cytosol]. Cys Gly transport in via symport, no gene assigned.
- Chloride [extracellular space] ⇌ Chloride [cytosol]. Major Facilitator(MFS) TCDB:2.A.1.14.6, encoded by NP_bin_56_GM001183.
- Ala L asp L [extracellular space] + ATP [cytosol] + H2O [cytosol] → ADP [cytosol] + Ala L asp L [cytosol] + H+ [cytosol] + Phosphate [cytosol]. Dipeptide transport via ABC system  ala asp, no gene assigned.
- ATP [cytosol] + Gly glu L [extracellular space] + H2O [cytosol] → ADP [cytosol] + Gly glu L [cytosol] + H+ [cytosol] + Phosphate [cytosol]. Dipeptide transport via ABC system  gly glu, no gene assigned.
- ATP [cytosol] + H2O [cytosol] + Met L ala L C8H16N2O3S [extracellular space] → ADP [cytosol] + H+ [cytosol] + Met L ala L C8H16N2O3S [cytosol] + Phosphate [cytosol]. Dipeptide transport via ABC system  met ala, no gene assigned.
- ATP [cytosol] + Gly asp L [extracellular space] + H2O [cytosol] → ADP [cytosol] + Gly asp L [cytosol] + H+ [cytosol] + Phosphate [cytosol]. Dipeptide transport via ABC system  gly asp, no gene assigned.
- ATP [cytosol] + Gly pro L C7H12N2O3 [extracellular space] + H2O [cytosol] → ADP [cytosol] + Gly pro L C7H12N2O3 [cytosol] + H+ [cytosol] + Phosphate [cytosol]. Dipeptide transport via ABC system  gly pro L, no gene assigned.
- Ala L glu L [extracellular space] + ATP [cytosol] + H2O [cytosol] → ADP [cytosol] + Ala L glu L [cytosol] + H+ [cytosol] + Phosphate [cytosol]. Dipeptide transport via ABC system  ala glu, no gene assigned.
- ATP [cytosol] + Gly asn L [extracellular space] + H2O [cytosol] → ADP [cytosol] + Gly asn L [cytosol] + H+ [cytosol] + Phosphate [cytosol]. Dipeptide transport via ABC system  gly asn, no gene assigned.
- ATP [cytosol] + Fe2+ [extracellular space] + H2O [cytosol] → ADP [cytosol] + Fe2+ [cytosol] + H+ [cytosol] + Phosphate [cytosol]. Iron (II) transport via ABC system, encoded by NP_bin_56_GM001794.
- ATP [cytosol] + Iron (Fe3+) [extracellular space] + H2O [cytosol] → ADP [cytosol] + Iron (Fe3+) [cytosol] + H+ [cytosol] + Phosphate [cytosol]. Iron (III) transport via ABC system (EC 3.6.3.30), encoded by NP_bin_56_GM001336.
- ATP [cytosol] + D-Glucose [extracellular space] + H2O [cytosol] → ADP [cytosol] + D-Glucose [cytosol] + H+ [cytosol] + Phosphate [cytosol]. D-glucose transport via ABC system (EC 3.6.3.17), encoded by NP_bin_56_GM000077 or (NP_bin_56_GM001147 and NP_bin_56_GM001855) or (NP_bin_56_GM000053 and NP_bin_56_GM000995 and NP_bin_56_GM001148).
- ATP [cytosol] + L-Glutamine [extracellular space] + H2O [cytosol] → ADP [cytosol] + L-Glutamine [cytosol] + H+ [cytosol] + Phosphate [cytosol]. L-glutamine transport via ABC system (EC 3.6.3.21), encoded by NP_bin_56_GM000241.
- Glycerol 3-phosphate [extracellular space] + H+ [extracellular space] → Glycerol 3-phosphate [cytosol] + H+ [cytosol]. Glycerol 3 phosphate transport in via proton symport, encoded by NP_bin_56_GM001294.
- Glycerol 3-phosphate [extracellular space] + Phosphate [cytosol] → Glycerol 3-phosphate [cytosol] + Phosphate [extracellular space]. Glycerol-3-phosphate : phosphate antiporter, encoded by NP_bin_56_GM001294.
- ATP [cytosol] + Gly-Cys [extracellular space] + H2O [cytosol] → ADP [cytosol] + Gly-Cys [cytosol] + Phosphate [cytosol]. Gly-Cys ABC transporters, no gene assigned.
- ATP [cytosol] + Gly-Gln [extracellular space] + H2O [cytosol] → ADP [cytosol] + Gly-Gln [cytosol] + H+ [cytosol] + Phosphate [cytosol]. Dipeptide transport via ABC system gly-gln, no gene assigned.
- ATP [cytosol] + Glycine-glycine-glutamine tripeptide [extracellular space] + H2O [cytosol] → ADP [cytosol] + Glycine-glycine-glutamine tripeptide [cytosol] + H+ [cytosol] + Phosphate [cytosol]. Tripeptide transport, no gene assigned.
- ATP [cytosol] + Gly-Leu [extracellular space] + H2O [cytosol] → ADP [cytosol] + Gly-Leu [cytosol] + Phosphate [cytosol]. Gly-Leu ABC transporters, no gene assigned.
- ATP [cytosol] + Gly-Met [extracellular space] + H2O [cytosol] → ADP [cytosol] + Gly-Met [cytosol] + H+ [cytosol] + Phosphate [cytosol]. Dipeptide transport via ABC system gly-met, no gene assigned.
- ATP [cytosol] + Gly-Phe [extracellular space] + H2O [cytosol] → ADP [cytosol] + Gly-Phe [cytosol] + Phosphate [cytosol]. Gly-Phe ABC transporters, no gene assigned.
- ATP [cytosol] + Gly-Tyr [extracellular space] + H2O [cytosol] → ADP [cytosol] + Gly-Tyr [cytosol] + Phosphate [cytosol]. Gly-Try ABC transporters, no gene assigned.
- Hydrogen sulfide [cytosol] ⇌ Hydrogen sulfide [extracellular space]. H2s transport (diffusion), spontaneous (no gene).
- H+ [extracellular space] + L-Isoleucine [extracellular space] → H+ [cytosol] + L-Isoleucine [cytosol]. L isoleucine reversible transport via proton symport, no gene assigned.
- Potassium [extracellular space] ⇌ Potassium [cytosol]. Potassium transport via uniport (facilitated diffusion), encoded by NP_bin_56_GM000532 or (NP_bin_56_GM000531 and NP_bin_56_GM000532).
- ATP [cytosol] + H2O [cytosol] + Lysine-glutamine-glycine tripeptide [extracellular space] → ADP [cytosol] + H+ [cytosol] + Lysine-glutamine-glycine tripeptide [cytosol] + Phosphate [cytosol]. Tripeptide transport, no gene assigned.
- ATP [cytosol] + H2O [cytosol] + Maltohexaose [extracellular space] → ADP [cytosol] + H+ [cytosol] + Maltohexaose [cytosol] + Phosphate [cytosol]. Maltohexaose transport via ABC system, encoded by NP_bin_56_GM001147 and NP_bin_56_GM001855.
- ATP [cytosol] + H2O [cytosol] + Maltotriose [extracellular space] → ADP [cytosol] + H+ [cytosol] + Maltotriose [cytosol] + Phosphate [cytosol]. Maltotriose transport via ABC system (EC 3.6.3), encoded by NP_bin_56_GM001147 and NP_bin_56_GM001855.
- ATP [cytosol] + H2O [cytosol] + Maltose [extracellular space] → ADP [cytosol] + H+ [cytosol] + Maltose [cytosol] + Phosphate [cytosol]. Maltose transport via ABC system (EC 3.6.3.19), encoded by NP_bin_56_GM000077 or NP_bin_56_GM001147 or NP_bin_56_GM001855 or (NP_bin_56_GM001147 and NP_bin_56_GM001855) or (NP_bin_56_GM000053 and NP_bin_56_GM000995 and NP_bin_56_GM001148).
- H+ [extracellular space] + D-Mannose 1-phosphate [extracellular space] ⇌ H+ [cytosol] + D-Mannose 1-phosphate [cytosol]. MAN1P transport inout via proton symport, no gene assigned.
- ATP [cytosol] + H2O [cytosol] + Mannotetraose [extracellular space] → ADP [cytosol] + H+ [cytosol] + Mannotetraose [cytosol] + Phosphate [cytosol]. Mannotetraose transport via ABC transporter, no gene assigned.
- ATP [cytosol] + H2O [cytosol] + D-Methionine [extracellular space] → ADP [cytosol] + H+ [cytosol] + D-Methionine [cytosol] + Phosphate [cytosol]. D-methionine transport via ABC system, encoded by NP_bin_56_GM000241.
- ATP [cytosol] + H2O [cytosol] + L-Methionine [extracellular space] → ADP [cytosol] + H+ [cytosol] + L-Methionine [cytosol] + Phosphate [cytosol]. L-methionine transport via ABC system, encoded by NP_bin_56_GM000241.
- Magnesium [cytosol] ⇌ Magnesium [extracellular space]. Magnesium transport in/out via permease (no H+), encoded by NP_bin_56_GM001158.
- ATP [cytosol] + H2O [cytosol] + Manganese [extracellular space] → ADP [cytosol] + H+ [cytosol] + Manganese [cytosol] + Phosphate [cytosol]. Manganese transport via ABC system (EC 3.6.3.35), encoded by NP_bin_56_GM000025 or NP_bin_56_GM000898 or (NP_bin_56_GM000897 and NP_bin_56_GM000898 and NP_bin_56_GM000899).
- H+ [extracellular space] + Manganese [extracellular space] → H+ [cytosol] + Manganese [cytosol]. Manganese transport in via proton symport, encoded by NP_bin_56_GM001800.
- ATP [cytosol] + H2O [cytosol] + Nickel [extracellular space] → ADP [cytosol] + H+ [cytosol] + Nickel [cytosol] + Phosphate [cytosol]. Nickel transport via ABC system (EC 3.6.3.24), encoded by NP_bin_56_GM000241.
- H+ [periplasm] + Octadecanoate (n-C18:0) [periplasm] → H+ [cytosol] + Octadecanoate (n-C18:0) [cytosol]. Octadecanoate transport via proton symport, no gene assigned.
- ATP [cytosol] + H2O [cytosol] + Proline-histidine-glutamine tripeptide [extracellular space] → ADP [cytosol] + H+ [cytosol] + Phosphate [cytosol] + Proline-histidine-glutamine tripeptide [cytosol]. Tripeptide Opp3 transport, no gene assigned.
- ATP [cytosol] + H2O [cytosol] + Serine-glutamine-glycine tripeptide [extracellular space] → ADP [cytosol] + H+ [cytosol] + Phosphate [cytosol] + Serine-glutamine-glycine tripeptide [cytosol]. Tripeptide transport, no gene assigned.
- Sulfur [extracellular space] ⇌ Sulfur [cytosol]. Sulfur diffusion, spontaneous (no gene).
- ATP [cytosol] + H2O [cytosol] + Taurine [extracellular space] → ADP [cytosol] + H+ [cytosol] + Phosphate [cytosol] + Taurine [cytosol]. Taurine transport via ABC system (EC 3.6.3.36), encoded by NP_bin_56_GM001885.
- H+ [extracellular space] + Thiosulfate [extracellular space] → H+ [cytosol] + Thiosulfate [cytosol]. Thiosulfate permease, no gene assigned.
- H+ [periplasm] + Tetradecanoate (n-C14:0) [periplasm] → H+ [cytosol] + Tetradecanoate (n-C14:0) [cytosol]. Tetradecanoate transport via proton symport, no gene assigned.
- ATP [cytosol] + H2O [cytosol] + L-Valine [extracellular space] → ADP [cytosol] + H+ [cytosol] + Phosphate [cytosol] + L-Valine [cytosol]. L-valine transport via ABC system, no gene assigned.
- ATP [cytosol] + H2O [cytosol] + D-Xylose [extracellular space] → ADP [cytosol] + H+ [cytosol] + Phosphate [cytosol] + D-Xylose [cytosol]. D-xylose transport via ABC system, encoded by NP_bin_56_GM000399 and NP_bin_56_GM001637.
- ATP [cytosol] + H2O [cytosol] + Zinc [extracellular space] → ADP [cytosol] + H+ [cytosol] + Phosphate [cytosol] + Zinc [cytosol]. Zinc transport via ABC system (EC 3.6.3.5), encoded by NP_bin_56_GM000898 or NP_bin_56_GM000899 or (NP_bin_56_GM000897 and NP_bin_56_GM000898 and NP_bin_56_GM000899).
- R Acetoin [extracellular space] + ATP [cytosol] + H2O [cytosol] → R Acetoin [cytosol] + ADP [cytosol] + H+ [cytosol] + Phosphate [cytosol]. Acetoin transport via ABC system, encoded by NP_bin_56_GM000241 or NP_bin_56_GM000665.
- R Acetoin [cytosol] + ATP [cytosol] + H2O [cytosol] → R Acetoin [extracellular space] + ADP [cytosol] + H+ [cytosol] + Phosphate [cytosol]. Acetoin efflux  via ABC system, encoded by NP_bin_56_GM000241.
- ATP [cytosol] + Copper [extracellular space] + H2O [cytosol] → ADP [cytosol] + Copper [cytosol] + H+ [cytosol] + Phosphate [cytosol]. Copper transport via ABC system (EC 3.6.3.4), encoded by NP_bin_56_GM001005 or NP_bin_56_GM001341.
- ATP [cytosol] + Copper [cytosol] + H2O [cytosol] → ADP [cytosol] + Copper [extracellular space] + H+ [cytosol] + Phosphate [cytosol]. Copper export via ATPase (EC 3.6.3.4), encoded by NP_bin_56_GM001005 or NP_bin_56_GM001341.
- ATP [cytosol] + H2O [cytosol] + Molybdate [extracellular space] → ADP [cytosol] + H+ [cytosol] + Molybdate [cytosol] + Phosphate [cytosol]. Molybdate transport via ABC system (EC 3.6.3.29), encoded by NP_bin_56_GM001383.
- ATP [cytosol] + H2O [cytosol] + Molybdate [cytosol] → ADP [cytosol] + H+ [cytosol] + Molybdate [extracellular space] + Phosphate [cytosol]. T06232b (EC 3.6.3.29), encoded by NP_bin_56_GM001383.
- ATP [cytosol] + H2O [cytosol] + D-Ribose [extracellular space] → ADP [cytosol] + H+ [cytosol] + Phosphate [cytosol] + D-Ribose [cytosol]. D-ribose transport via ABC system (EC 3.6.3.17), encoded by NP_bin_56_GM000077 or NP_bin_56_GM000687 or NP_bin_56_GM000688 or (NP_bin_56_GM000687 and NP_bin_56_GM001497) or (NP_bin_56_GM001147 and NP_bin_56_GM001855) or (NP_bin_56_GM000053 and NP_bin_56_GM000995 and NP_bin_56_GM001148).
- ATP [cytosol] + H2O [cytosol] + D-Ribose [cytosol] → ADP [cytosol] + H+ [cytosol] + Phosphate [cytosol] + D-Ribose [extracellular space]. D ribose transport out via ABC system, encoded by NP_bin_56_GM000687 and NP_bin_56_GM001497.
Boundary reactions, extracellular space, both ways: 4-Hydroxy-benzyl alcohol; 4-Hydroxy-L-threonine; Dihydroxyacetone.